Cardiolipin Biosynthesis CL(12:0/14:0/i-17:0/22:0) (PW191919)

Organism: Homo sapiens
Category: Metabolic

Summary
Cardiolipin (CL) is an important component of the inner mitochondrial membrane where it constitutes about 20% of the total lipid composition. It is essential for the optimal function of numerous enzymes that are involved in mitochondrial energy metabolism (Wikipedia). Cardiolipin biosynthesis occurs mainly in the mitochondria, but there also exists an alternative synthesis route for CDP-diacylglycerol that takes place in the endoplasmic reticulum. This second route may supplement this pathway. All membrane-localized enzymes are coloured dark green in the image. First, dihydroxyacetone phosphate (or glycerone phosphate) from glycolysis is used by the cytosolic enzyme glycerol-3-phosphate dehydrogenase [NAD(+)] to synthesize sn-glycerol 3-phosphate. Second, the mitochondrial outer membrane enzyme glycerol-3-phosphate acyltransferase esterifies an acyl-group to the sn-1 position of sn-glycerol 3-phosphate to form 1-acyl-sn-glycerol 3-phosphate (lysophosphatidic acid or LPA). Third, the enzyme 1-acyl-sn-glycerol-3-phosphate acyltransferase converts LPA into phosphatidic acid (PA or 1,2-diacyl-sn-glycerol 3-phosphate) by esterifying an acyl-group to the sn-2 position of the glycerol backbone. PA is then transferred to the inner mitochondrial membrane to continue cardiolipin synthesis. Fourth, magnesium-dependent phosphatidate cytidylyltransferase catalyzes the conversion of PA into CDP-diacylglycerol. Fifth, CDP-diacylglycerol--glycerol-3-phosphate 3-phosphatidyltransferase synthesizes phosphatidylglycerophosphate (PGP). Sixth, phosphatidylglycerophosphatase and protein-tyrosine phosphatase dephosphorylates PGP to form phosphatidylglycerol (PG). Last, cardiolipin synthase catalyzes the synthesis of cardiolipin by transferring a phosphatidyl group from a second CDP-diacylglycerol to PG. It requires a divalent metal cation cofactor.

References
PMID 16678169, PMID 21173190, PMID 22409430, PMID 18238778, PMID 16460752